One subsystem of AGORA2 Enterococcus faecalis TX0012, a genome-scale metabolic model of Enterococcus faecalis TX0012, version 2.01: 8 reactions and 10 genes.

reaction | equation | compartment | EC | gene rule | PMID
aconitase (half-reaction A, Citrate hydro-lyase) | Citrate <-> cis-Aconitate + H2O | cytosol | 4.2.1.3 | - | -
aconitase (half-reaction B, Isocitrate hydro-lyase) | cis-Aconitate + H2O <-> Isocitrate | cytosol | 4.2.1.3 | - | -
isocitrate dehydrogenase (NADP) | Isocitrate + NADP+ <-> 2-Oxoglutarate + CO2 + NADPH | cytosol | 1.1.1.42 | - | -
Citrate Lyase | Citrate -> Acetate + Oxaloacetate | cytosol | 4.1.3.6 | (HMPREF9499_RS05495 or HMPREF9499_RS04680) or (HMPREF9499_RS05490 or HMPREF9499_RS04685) or (HMPREF9499_RS05500 or HMPREF9499_RS04675) | -
Malate Dehydrogenase | L-malate + NAD+ <-> H+ + NADH + Oxaloacetate | cytosol | 1.1.1.299, 1.1.1.37 | 749496.3.709_38.peg | -
ITP oxaloacetate carboxy lyase adding ITP phosphoenolpyruvate forming, irreversible | ITP(3-) + Oxaloacetate -> CO2 + IDP(3-) + Phosphoenolpyruvate | cytosol | - | WP_002408715.1 or HMPREF9499_RS11395 | -
fumarate reductase | Fumarate + Ubiquinol-8 -> Ubiquinone-8 + Succinate | cytosol | 1.3.99.1 | - | -
succinate dehydrogenase | FAD + Succinate <-> FADH2 + Fumarate | cytosol | 1.3.5.2 | HMPREF9499_RS11870 | -

Genes: HMPREF9499_RS05495, HMPREF9499_RS04680, HMPREF9499_RS05490, HMPREF9499_RS04685, HMPREF9499_RS05500, HMPREF9499_RS04675, 749496.3.709_38.peg, WP_002408715.1, HMPREF9499_RS11395, HMPREF9499_RS11870

Subsystem: Citric acid cycle